One subsystem of AGORA2 Bacillus thuringiensis serovar pakistani str T13001, a genome-scale metabolic model of Bacillus thuringiensis serovar pakistani str T13001, version 2.01: 3 reactions and 1 gene.

1. Myo-Inositol 1-Phosphatase, EC 3.1.3.25
   H2O + 1D-myo-inositol 1-phosphate(2-) -> myo-inositol + phosphate  (cytosol)
   Genes: BTHUR0005_RS18685

2. Myo-Inositol 3-Phosphatase, EC 3.1.3.25
   H2O + 1D-myo-inositol 3-phosphate(2-) -> myo-inositol + phosphate  (cytosol)
   Genes: BTHUR0005_RS18685

3. Myo-Inositol 4-Phosphatase, EC 3.1.3.25
   H2O + 1D-myo-inositol 4-phosphate(2-) -> myo-inositol + phosphate  (cytosol)
   Genes: BTHUR0005_RS18685

Subsystem: Inositol phosphate metabolism